One subsystem of bin_001 (David-Lee86/min-com-choc), a genome-scale metabolic model of an organism or community that the file does not name: 6 reactions and 13 genes.

1. Carbon-dioxide:L-glutamine amido-ligase (ADP-forming,
   2 ATP + L-glutamine + hydrogencarbonate + H2O => L-glutamate + carbamoyl phosphate + 2 ADP + phosphate + 2 H+  (cytosol)
   Genes: (bin_001_contig9_144975_145463_-) or (bin_001_contig9_145423_146343_-) or (bin_001_contig9_142135_144321_-) or (bin_001_contig9_144357_144971_-) or (bin_001_contig9_141719_142138_-)

2. Carbamoyl-phosphate:L-aspartate carbamoyltransferase
   L-aspartate + carbamoyl phosphate => H+ + N-carbamoyl-L-aspartate + phosphate  (cytosol)
   Genes: bin_001_contig6_52342_53235_+

3. (S)-Dihydroorotate amidohydrolase
   H+ + N-carbamoyl-L-aspartate => (S)-dihydroorotate + H2O  (cytosol)
   Genes: (bin_001_contig22_136108_136356_-) or (bin_001_contig6_53498_54520_+) or (bin_001_contig6_53232_53501_+) or (bin_001_contig22_135038_136096_-)

4. dihydoorotic acid dehydrogenase (quinone8)
   an electron-transfer quinone + (S)-dihydroorotate => an electron-transfer quinol + orotate  (cytosol)
   Genes: bin_001_contig10_104564_105640_+

5. Orotidine-5'-phosphate:pyrophosphate phosphoribosyltransferase
   5-phospho-α-D-ribose 1-diphosphate + orotate => orotidine 5'-phosphate + diphosphate  (cytosol)
   Genes: bin_001_contig22_101331_102434_+

6. Orotidine-5'-phosphate carboxy-lyase
   H+ + orotidine 5'-phosphate => CO2 + UMP  (cytosol)
   Genes: bin_001_contig18_44598_45302_-

Genes: bin_001_contig10_104564_105640_+, bin_001_contig22_136108_136356_-, bin_001_contig6_53498_54520_+, bin_001_contig6_53232_53501_+, bin_001_contig22_135038_136096_-, bin_001_contig9_144975_145463_-, bin_001_contig9_145423_146343_-, bin_001_contig9_142135_144321_-, bin_001_contig9_144357_144971_-, bin_001_contig9_141719_142138_-, bin_001_contig22_101331_102434_+, bin_001_contig6_52342_53235_+, bin_001_contig18_44598_45302_-

Subsystem: UMP biosynthesis I